Pentose and glucuronate interconversions in Carnobacterium sp. N15.MGS-251
Subsystem of 1637505.0 (lanl/friendlyNets), a genome-scale metabolic model of Carnobacterium sp. N15.MGS-251. It holds 7 reactions and 12 genes.
The model file names no subsystems; reactions are grouped by the subsystem or pathway that their identifiers have in BiGG, VMH, KEGG or MetaCyc, so a group may be only a fragment of its pathway.

- D-Lyxulose + ATP -> D-Xylulose5-phosphate + ADP + H+ in the cytosol. ATP:D-xylulose 5-phosphotransferase (EC 2.7.1.17), encoded by WP_058919137.1.
- L-ribulose-5-phosphate <-> D-Xylulose5-phosphate in the cytosol. L-ribulose-5-phosphate 4-epimerase (EC 5.1.3.4), encoded by WP_058919358.1.
- D-Ribulose + ATP -> ADP + H+ + D-Ribulose5-phosphate in the cytosol. ATP:D-ribulose 5-phosphotransferase (EC 2.7.1.16, 2.7.1.47), encoded by WP_058919359.1.
- UTP + Glucose-1-phosphate -> PPi + UDP-glucose in the cytosol. UTP:alpha-D-glucose-1-phosphate uridylyltransferase (EC 2.7.7.9), encoded by WP_058919922.1 or WP_058918861.1.
- L-Lyxitol + NADP <-> NADPH + H+ + L-Arabinose in the cytosol. L-Arabitol:NADP+ 1-oxidoreductase (EC 1.1.1.21), encoded by WP_058919580.1 or WP_058918905.1 or WP_058919406.1 or WP_058920006.1 or WP_058918657.1 or WP_197409004.1.
- L-Arabinose <-> L-Ribulose in the cytosol. L-Arabinose aldose-ketose-isomerase (EC 5.3.1.4), encoded by WP_058919357.1.
- ATP + L-Ribulose -> ADP + H+ + L-ribulose-5-phosphate in the cytosol. ATP:L-ribulose 5-phosphotransferase (EC 2.7.1.16), encoded by WP_058919359.1.